Starch and sucrose metabolism in Mycoplasma agalactiae (strain PG2)
Subsystem of Path2Models BMID000000141876, a genome-scale metabolic model of Mycoplasma agalactiae (strain PG2). It holds 3 reactions and 6 genes.
The model assigns no subsystems; reactions are grouped by the KEGG pathway of their KEGG reaction, so a group may be only a fragment of its pathway. Arrows are two-way because the pipeline did not curate directions.

reaction | equation | compartment | EC | gene rule | PMID
MNXR35757_i: alpha-D-Glucose 6-phosphate ketol-isomerase | beta-D-fructofuranose 6-phosphate(2-) <-> alpha-D-glucose 6-phosphate(2-) | intracellular | 5.3.1.9 | MAG_RS01650 [MAG_3160] or MetaCyc_GC0J_356_MONOMER or MetaCyc_GC0J_357_MONOMER | -
MNXR34277_i: alpha-D-Glucose 1-phosphate 1,6-phosphomutase | alpha-D-glucose 6-phosphate(2-) <-> alpha-D-glucose 1-phosphate(2-) | intracellular | 5.4.2.10, 5.4.2.2, 5.4.2.5, 5.4.2.6, 5.4.2.8 | MetaCyc_GC0J_513_MONOMER | -
MNXR37123_i: UTP:alpha-D-glucose-1-phosphate uridylyltransferase | H(+) + diphosphate(3-) + UDP-D-glucose(2-) <-> H(+) + UTP (3-) + alpha-D-glucose 1-phosphate(2-) | intracellular | 2.7.7.9 | MAG_RS02330 [MAG_4580] or MetaCyc_GC0J_482_MONOMER | -

Genes: MAG_RS01650, MetaCyc_GC0J_356_MONOMER, MetaCyc_GC0J_357_MONOMER, MAG_RS02330, MetaCyc_GC0J_482_MONOMER, MetaCyc_GC0J_513_MONOMER